ROS detoxification in Enterococcus faecium E3548
Subsystem of AGORA2 Enterococcus faecium E3548, a genome-scale metabolic model of Enterococcus faecium E3548, version 2.01. It holds 3 reactions and 3 genes.

1. Superoxide Dismutase, EC 1.15.1.1
   2 H+ + 2 superoxide → Hydrogen peroxide + O2  (cytosol)
   Genes: OKS_RS17860

2. hydrogen peroxide reductase (thioredoxin), EC 1.11.1.7
   Hydrogen peroxide + Reduced thioredoxin → 2 H2O + Oxidized thioredoxin  (cytosol)
   Genes: OKS_RS10755

3. Hydrogen-Peroxide:Hydrogen-Peroxide Oxidoreductase Ec:1.11.1.6
   2 Hydrogen peroxide → 2 H2O + O2  (cytosol)
   Genes: OKS_RS11925

Genes: OKS_RS17860, OKS_RS10755, OKS_RS11925